Vitamin B12 metabolism in Escherichia coli 2866350
Subsystem of AGORA2 Escherichia coli 2866350, a genome-scale metabolic model of Escherichia coli 2866350, version 2.01. It holds 21 reactions and 14 genes.

1. adenosylcobinamide amidohydrolase, EC 3.5.1.90
   adenosyl-cobyric acid + 1-Aminopropan-2-ol <=> Adenosyl cobinamide + Water  (cytosol)
   Genes: WP_001307158.1
   MetaNetX MNXR81558

2. Adenosyl cobinamide kinase, EC 2.7.1.156
   Adenosyl cobinamide + ATP => Adenosyl cobinamide phosphate + ADP + proton  (cytosol)
   Genes: EC2866350_RS12580 or (EC2866350_RS01720 or WP_000951778.1)
   MetaNetX MNXR81559

3. Adenosyl cobinamide phosphate guanyltransferase, EC 2.7.1.156
   Adenosyl cobinamide phosphate + GTP + proton => Adenosine-GDP-cobinamide + Diphosphate  (cytosol)
   Genes: 1116027.3.2431_35.peg
   MetaNetX MNXR356

4. Adenosylcobalamin 5-phosphate synthase, EC 3.1.3.73
   Adenosine-GDP-cobinamide + N1-(alpha-D-ribosyl)-5,6-dimethylbenzimidazole => Adenosylcobalamin + GMP + proton  (cytosol)
   Genes: 1116027.3.2430_37.peg
   MetaNetX MNXR81563

5. cob(I)alamin adenosyltransferase, EC 2.5.1.17
   ATP + Cob(I)alamin + proton <=> Adenosylcobalamin + triphosphate(5-)  (cytosol)
   MetaNetX MNXR81874

6. Cobinamide adenyltransferase, EC 2.5.1.17
   ATP + Cobinamide + proton <=> Adenosyl cobinamide + triphosphate(5-)  (cytosol)
   Genes: EC2866350_RS08700
   MetaNetX MNXR81868

7. Adenosyl cobinamide kinase (GTP), EC 2.7.1.156
   Adenosyl cobinamide + GTP => Adenosyl cobinamide phosphate + GDP + proton  (cytosol)
   Genes: EC2866350_RS12580 or (EC2866350_RS01720 or WP_000951778.1)
   MetaNetX MNXR85460

8. adenosylcobinamide-phosphate synthase, EC 6.3.1.10
   adenosyl-cobyric acid + 1-Aminopropan-2-ol + ATP => Adenosyl cobinamide + ADP + proton + hydrogenphosphate  (cytosol)
   Genes: 1116027.3.1442.peg
   MetaNetX MNXR81553

9. adenosylcobinamide-phosphate synthase, EC 6.3.1.10
   adenosyl-cobyric acid + D-1-Aminopropan-2-ol O-phosphate + ATP => Adenosyl cobinamide phosphate + ADP + proton + hydrogenphosphate  (cytosol)
   Genes: 1116027.3.1442.peg
   MetaNetX MNXR469

10. precorrin-4 C11-methyltransferase, EC 2.1.1.133
   S-Adenosyl-L-methionine + cobalt-precorrin 4 => S-Adenosyl-L-homocysteine + cobalt-precorrin 5 + proton  (cytosol)
   MetaNetX MNXR68568

11. S adenosyl L methionine precorrin 1 C methyltransferase
   S-Adenosyl-L-methionine + Precorrin 1 <=> S-Adenosyl-L-homocysteine + dihydrosirohydrochlorin  (cytosol)
   Genes: EC2866350_RS20160
   MetaNetX MNXR6043

12. S adenosyl L methionine uroporphyrinogen III C methyltransferase
   S-Adenosyl-L-methionine + Uroporphyrinogen III <=> S-Adenosyl-L-homocysteine + proton + Precorrin 1  (cytosol)
   Genes: EC2866350_RS20160
   MetaNetX MNXR5475

13. sirohydrochlorin dehydrogenase (NAD), EC 1.3.1.76, 2.1.1.107
   dihydrosirohydrochlorin + Nicotinamide adenine dinucleotide => proton + Nicotinamide adenine dinucleotide - reduced + sirohydrochlorin  (cytosol)
   Genes: 1116027.3.3924_1.peg or 1116027.3.3924_1.peg
   MetaNetX MNXR69898

14. sirohydrochlorin ferrochelatase, EC 2.1.1.107, 1.3.1.76, 4.99.1.4
   Fe2+ + sirohydrochlorin => 3 proton + Siroheme  (cytosol)
   Genes: EC2866350_RS20160
   MetaNetX MNXR69900

15. precorrin-5 C1-methyltransferase, EC 2.1.1.-
   S-Adenosyl-L-methionine + cobalt-precorrin 5 + Water => Acetaldehyde + S-Adenosyl-L-homocysteine + cobalt-precorrin 6 + proton  (cytosol)
   MetaNetX MNXR68569

16. Oxygen Independent coproporphyrinogen-III oxidase, EC 1.3.99.22
   2 S-Adenosyl-L-methionine + Coproporphyrinogen III => 2 Carbon dioxide + 2 5-Deoxyadenosine + 2 L-methionine + Protoporphyrinogen IX  (cytosol)
   Genes: EC2866350_RS22660
   MetaNetX MNXR1273

17. protoporphyrinogen oxidase (anaerobic), EC 1.3.3.4
   3 Fumarate + Protoporphyrinogen IX => Protoporphyrin + 3 Succinate  (cytosol)
   Genes: EC2866350_RS22595
   MetaNetX MNXR69778

18. cob(II)yrinic acid a,c-diamide reductase, EC 1.16.8.1
   2 Cob(II)yrinate a,c diamide + Nicotinamide adenine dinucleotide - reduced => 2 Cob(I)yrinate a,c diamide + proton + Nicotinamide adenine dinucleotide  (cytosol)
   MetaNetX MNXR71302

19. cob(I)yrinic acid a,c-diamide adenosyltransferase, EC 2.5.1.17
   ATP + Cob(I)yrinate a,c diamide + proton => Adenosyl cobyrinate diamide + triphosphate(5-)  (cytosol)
   Genes: 1116027.3.1676_29.peg
   MetaNetX MNXR82082

20. L threonine kinase, EC 2.7.1.177
   ATP + L-threonine => ADP + proton + L-Threonine O-3-phosphate  (cytosol)
   MetaNetX MNXR27465

21. alpha-ribazole 5-phosphate phosphatase, EC 3.1.3.-
   N1-(5-Phospho-alpha-D-ribosyl)-5,6-dimethylbenzimidazole + Water => hydrogenphosphate + N1-(alpha-D-ribosyl)-5,6-dimethylbenzimidazole  (cytosol)
   Genes: EC2866350_RS04555
   MetaNetX MNXR4671

Genes: 1116027.3.2431_35.peg, WP_001307158.1, 1116027.3.1442.peg, EC2866350_RS12580, EC2866350_RS01720, WP_000951778.1, 1116027.3.2430_37.peg, EC2866350_RS08700, EC2866350_RS22660, 1116027.3.1676_29.peg, EC2866350_RS20160, EC2866350_RS22595, EC2866350_RS04555, 1116027.3.3924_1.peg